Lactobacillus sp. HMSC08B12 (Tjmoutinho/Lactobacillus): Glutathione metabolism
Organism: Lactobacillus sp. HMSC08B12
3 reactions and 3 genes.
The model file names no subsystems; reactions are grouped by the subsystem or pathway that their identifiers have in BiGG, VMH, KEGG or MetaCyc, so a group may be only a fragment of its pathway.

1. L-cysteinylglycine dipeptidase (rxn00650_c), EC 3.4.11.1, 3.4.11.2, 3.4.11.23
   H2O + Cys-Gly <-> Glycine + L-Cysteine  (cytosol)
   Genes: 1581136_._3_._peg_._1122 or 1581136_._3_._peg_._1669

2. glutathione gamma-glutamylaminopeptidase (rxn00350_c), EC 2.3.2.2, 3.4.19.13
   L-Glutamate + Cys-Gly -> H2O + GSH  (cytosol)

3. Thiosulfate:thiol sulfurtransferase (rxn06060_c), EC 2.8.1.3
   2 GSH + H2S2O3 <-> H+ + Sulfite + Oxidized glutathione + H2S  (cytosol)
   Genes: 1581136_._3_._peg_._776

Genes: 1581136_._3_._peg_._1122, 1581136_._3_._peg_._1669, 1581136_._3_._peg_._776